One subsystem of Generated by homology with MetaCyc database (JunGeng/Microbiota-D3), a genome-scale metabolic model of Streptococcus constellatus subsp. constellatus: 3 reactions and 3 genes.

1. glucose-6-phosphate dehydrogenase;glucose-6-phosphate 1-dehydrogenase;NADP+-dependent glucose-6-phosphate dehydrogenase, EC 1.1.1.49
   D-glucose-6-phosphate + NADP+ → 6-phospho D-glucono-1,5-lactone + NADPH + H+  (system)
   Genes: zwf

2. 6-phosphogluconolactonase, EC 3.1.1.31
   6-phospho D-glucono-1,5-lactone + H2O → D-gluconate 6-phosphate + H+  (system)
   Genes: I6J13_RS00720

3. 6-phosphogluconate dehydrogenase, decarboxylating;6-phosphogluconate dehydrogenase (decarboxylating), EC 1.1.1.44
   D-gluconate 6-phosphate + NADP+ → CO2 + NADPH + D-ribulose 5-phosphate  (system)
   Genes: gndA

Genes: zwf, gndA, I6J13_RS00720

Subsystem: pentose phosphate pathway (oxidative branch) I